One subsystem of Path2Models BMID000000141618, a genome-scale metabolic model of Nocardioides sp. (strain BAA-499 / JS614): 2 reactions and 10 genes.
The model assigns no subsystems; reactions are grouped by the KEGG pathway of their KEGG reaction, so a group may be only a fragment of its pathway. Arrows are two-way because the pipeline did not curate directions.

reaction | equation | compartment | EC | gene rule | PMID
D-alanine:D-alanine ligase (ADP-forming) | H(+) + D-alanyl-D-alanine + ADP + phosphate <=> 2 D-alanine zwitterion + ATP | intracellular | 6.3.2.4 | Noca_3291 or Noca_3486 or Noca_4691 or MetaCyc_GH4V_3336_MONOMER or MetaCyc_GH4V_3535_MONOMER or MetaCyc_GH4V_4746_MONOMER | -
alanine racemase | D-alanine zwitterion <=> L-alanine zwitterion | intracellular | 5.1.1.1 | Noca_0900 or Noca_3485 or MetaCyc_GH4V_917_MONOMER or MetaCyc_GH4V_3534_MONOMER | -

Genes: Noca_3291, Noca_3486, Noca_4691, MetaCyc_GH4V_3336_MONOMER, MetaCyc_GH4V_3535_MONOMER, MetaCyc_GH4V_4746_MONOMER, Noca_0900, Noca_3485, MetaCyc_GH4V_917_MONOMER, MetaCyc_GH4V_3534_MONOMER

Subsystem: D-Alanine metabolism